One subsystem of Phenylobacterium-zucineum (paromita98/RECONSTRUCTION-OF-GENOME-SCALE-METABOLIC-MODEL), a genome-scale metabolic model of Phenylobacterium zucineum: 19 reactions and 11 genes.

- ATP + CoA + Propionate => H+ + AMP + PPi + Propionyl-CoA in the cytosol. Propanoate:CoA ligase (AMP-forming) (EC 6.2.1.17), encoded by NC_011144_1_3239391_3241313 or NC_011144_1_3860607_3862535.
- 2-Oxoglutarate + L-Leucine <=> L-Glutamate + 4MOP in the cytosol. L-Leucine:2-oxoglutarate aminotransferase (EC 2.6.1.42), encoded by NC_011144_1_2259604_2258531 or NC_011144_1_2675833_2674814.
- 2-Oxoglutarate + L-Valine <=> L-Glutamate + 3-Methyl-2-oxobutanoate in the cytosol. L-Valine:2-oxoglutarate aminotransferase (EC 2.6.1.42), encoded by NC_011144_1_2259604_2258531 or NC_011144_1_2675833_2674814.
- 2-Oxoglutarate + L-Isoleucine <=> L-Glutamate + 3MOP in the cytosol. L-Isoleucine:2-oxoglutarate aminotransferase (EC 2.6.1.42), encoded by NC_011144_1_2259604_2258531 or NC_011144_1_2675833_2674814.
- 2,3-Dihydroxy-isovalerate => H2O + 3-Methyl-2-oxobutanoate in the cytosol. 2,3-Dihydroxy-3-methylbutanoate hydro-lyase (EC 4.2.1.9), encoded by NC_011144_1_2209947_2208301 or NC_011144_1_2320836_2319124 or NC_011144_1_2824510_2822720 or NC_011144_1_3686846_3685047.
- ATP + Propionate => PPi + Propionyladenylate in the cytosol. ATP:propanoate adenylyltransferase (EC 6.2.1.17), encoded by NC_011144_1_3239391_3241313 or NC_011144_1_3860607_3862535.
- CoA + Propionyladenylate => H+ + AMP + Propionyl-CoA in the cytosol. Propionyladenylate:CoA propionyltransferase (EC 6.2.1.17), encoded by NC_011144_1_3239391_3241313 or NC_011144_1_3860607_3862535.
- CoA + 2-Oxobutyrate + 2 Oxidizedferredoxin => CO2 + H+ + Propionyl-CoA + 2 Reducedferredoxin in the cytosol. 2-oxobutanoate:ferredoxin 2-oxidoreductase (CoA-propionylating) (EC 1.2.7.1, 1.2.7.2), encoded by NC_011143_1_152182_150575.
- (2R)-2,3-dihydroxy-3-methylbutanoate => H2O + 3-Methyl-2-oxobutanoate in the cytosol. (R)-2,3-Dihydroxy-3-methylbutanoate hydro-lyase (EC 4.2.1.9), encoded by NC_011144_1_2209947_2208301 or NC_011144_1_2320836_2319124 or NC_011144_1_2824510_2822720 or NC_011144_1_3686846_3685047.
- 2 Pyruvate + H+ => CO2 + ALCTT in the cytosol. pyruvate:pyruvate acetaldehydetransferase (decarboxylating) (EC 2.2.1.6, 4.1.3.18), encoded by NC_011144_1_967268_965556.
- ALCTT + TPP <=> Pyruvate + 2-Hydroxyethyl-ThPP in the cytosol. 2-Acetolactate pyruvate-lyase (carboxylating) (EC 2.2.1.6, 4.1.3.18), encoded by NC_011144_1_967268_965556.
- Pyruvate + H+ + TPP => CO2 + 2-Hydroxyethyl-ThPP in the cytosol. pyruvate:thiamin diphosphate acetaldehydetransferase (decarboxylating) (EC 2.2.1.6, 4.1.3.18), encoded by NC_011144_1_967268_965556.
- 2-Hydroxyethyl-ThPP + 2-Oxobutyrate <=> TPP + 2-Aceto-2-hydroxybutanoate in the cytosol. (S)-2-Aceto-2-hydroxybutanoate pyruvate-lyase (carboxylating) (EC 2.2.1.6, 4.1.3.18), encoded by NC_011144_1_967268_965556.
- TPP + (2S)-2-hydroxy-2-methyl-3-oxobutanoate <=> Pyruvate + 2-Hydroxyethyl-ThPP in the cytosol. (S)-2-Acetolactate pyruvate-lyase (carboxylating) (EC 2.2.1.6, 4.1.3.18), encoded by NC_011144_1_967268_965556.
- Pyruvate + H+ + 2-Oxobutyrate => CO2 + 2-Aceto-2-hydroxybutanoate in the cytosol. pyruvate:2-oxobutanoate acetaldehydetransferase (decarboxylating) (EC 2.2.1.6, 4.1.3.18), encoded by NC_011144_1_967268_965556.
- H+ + NADPH + 2-Aceto-2-hydroxybutanoate <=> NADP + 2,3-Dihydroxy-3-methylvalerate in the cytosol. ketol-acid reductoisomerase (2-Acetolactate) (EC 1.1.1.86, 1.1.1.89), encoded by NC_011144_1_856887_857903.
- 2,3-Dihydroxy-3-methylvalerate => H2O + 3MOP in the cytosol. (R)-2,3-Dihydroxy-3-methylpentanoate hydro-lyase (EC 4.2.1.9), encoded by NC_011144_1_2209947_2208301 or NC_011144_1_2320836_2319124 or NC_011144_1_2824510_2822720 or NC_011144_1_3686846_3685047.
- 2,3-Dihydroxy-3-methylvalerate => H2O + (R)-2-Oxo-3-methylpentanoate in the cytosol. dihydroxy-acid dehydratase (2,3-dihydroxy-3-methylpentanoate) (EC 4.2.1.9), encoded by NC_011144_1_2209947_2208301 or NC_011144_1_2320836_2319124 or NC_011144_1_2824510_2822720 or NC_011144_1_3686846_3685047.
- 2 Pyruvate + H+ => CO2 + (2S)-2-hydroxy-2-methyl-3-oxobutanoate in the cytosol. pyruvate:pyruvate acetaldehydetransferase (decarboxylating) (EC 2.2.1.6, 4.1.3.18), encoded by NC_011144_1_967268_965556.

Subsystem: L-isoleucine biosynthesis IV